One subsystem of KBase model GCF_000021945.1, a genome-scale metabolic model of Chloroflexus aggregans DSM 9485: 14 reactions and 7 genes.
The model file names no subsystems; reactions are grouped by the subsystem or pathway that their identifiers have in BiGG, VMH, KEGG or MetaCyc, so a group may be only a fragment of its pathway.

- NADP + Tetrahydrobiopterin <=> NADPH + H+ + 6-Lactoyl-5,6,7,8-tetrahydropterin in the cytosol. Tetrahydrobiopterin:NADP+ oxidoreductase (EC 1.1.1.153), encoded by CAGG_RS00085.
- NADP + 6-Lactoyl-5,6,7,8-tetrahydropterin <=> NADPH + H+ + 6-Pyruvoyltetrahydropterin in the cytosol. 6-Lactoyl-5,6,7,8-tetrahydropterin:NADP+ 2'-oxidoreductase (EC 1.1.1.153, 1.1.1.220), encoded by CAGG_RS00085.
- 7,8-Dihydroneopterin 3'-triphosphate <=> Triphosphate + 6-Pyruvoyltetrahydropterin in the cytosol. 2-amino-4-hydroxy-6-(erythro-1,2,3-trihydroxypropyl) dihydropteridine triphosphate lyase (EC 4.2.3.12), encoded by CAGG_RS00095.
- L-Glutamine + Chorismate <=> L-Glutamate + ADC in the cytosol. chorismate:L-glutamine aminotransferase (EC 2.6.1.85), encoded by CAGG_RS13700.
- ATP + L-Glutamate + Dihydropteroate => ADP + Phosphate + H+ + Dihydrofolate in the cytosol. 7,8-dihydropteroate:L-glutamate ligase (ADP-forming) (EC 6.3.2.12, 6.3.2.17), encoded by CAGG_RS15425.
- ATP + L-Glutamate + Tetrahydrofolate => ADP + Phosphate + H+ + THF-L-glutamate in the cytosol. Tetrahydrofolate:L-glutamate gamma-ligase (ADP-forming) (EC 6.3.2.17), encoded by CAGG_RS15425.
- ADC => Pyruvate + H+ + ABEE in the cytosol. 4-amino-4-deoxychorismate pyruvate-lyase (EC 4.1.3.38), encoded by CAGG_RS03570.
- ABEE + 6-hydroxymethyl dihydropterin => H2O + Dihydropteroate in the cytosol. 2-amino-4-hydroxy-6-hydroxymethyl-7,8-dihydropteridine:4-aminobenzoate 2-amino-4-hydroxydihydropteridine-6-methenyltransferase (EC 2.5.1.15), no gene assigned.
- H2O + GTP => Formamidopyrimidine nucleoside triphosphate in the cytosol. GTP 8,9-hydrolase (EC 3.5.4.16), encoded by CAGG_RS00090.
- H2O + Formamidopyrimidine nucleoside triphosphate <=> Formate + H+ + 2,5-Diaminopyrimidine nucleoside triphosphate in the cytosol. formamidopyrimidine nucleoside triphosphate amidohydrolase (EC 3.5.4.16), encoded by CAGG_RS00090.
- 2,5-Diaminopyrimidine nucleoside triphosphate <=> 2,5-Diamino-6-(5'-triphosphoryl-3',4'-trihydroxy-2'-oxopentyl)- amino-4-oxopyrimidine in the cytosol. 2,5-Diaminopyrimidine nucleoside triphosphate mutase (EC 3.5.4.16), encoded by CAGG_RS00090.
- 2,5-Diamino-6-(5'-triphosphoryl-3',4'-trihydroxy-2'-oxopentyl)- amino-4-oxopyrimidine => H2O + 7,8-Dihydroneopterin 3'-triphosphate in the cytosol. 2-Amino-4-hydroxy-6-(erythro-1,2,3-trihydroxypropyl) dihydropteridine triphosphate hydrolase (EC 3.5.4.16), encoded by CAGG_RS00090.
- 3 H2O + 7,8-Dihydroneopterin 3'-triphosphate => 3 Phosphate + 3 H+ + Dihydroneopterin in the cytosol. 2-Amino-4-hydroxy-6-(erythro-1,2,3-trihydroxypropyl) dihydropteridine triphosphate phosphohydrolase (alkaline optimum) (EC 3.1.3.1), no gene assigned.
- Dihydroneopterin <=> Glycolaldehyde + 6-hydroxymethyl dihydropterin in the cytosol. 2-amino-4-hydroxy-6-(D-erythro-1,2,3-trihydroxypropyl)-7,8-dihydropteridine glycolaldehyde-lyase (EC 4.1.2.25), encoded by CAGG_RS06100.

Genes: CAGG_RS06100, CAGG_RS00090, CAGG_RS00085, CAGG_RS00095, CAGG_RS03570, CAGG_RS13700, CAGG_RS15425

Subsystem: Folate biosynthesis